One subsystem of MicrobacteriumCGR1_model (morganerobert/MEMOTE-scores-Microbacterium-sp.CGR1-Acidithiobacillus-ferroxidans), a genome-scale metabolic model of an organism or community that the file does not name: 19 reactions and 22 genes.
The model file names no subsystems; reactions are grouped by the subsystem or pathway that their identifiers have in BiGG, VMH, KEGG or MetaCyc, so a group may be only a fragment of its pathway.

1. 3-deoxy-D-arabino-heptulosonate 7-phosphate synthetase, EC 2.5.1.54
   D-Erythrose 4-phosphate + H2O + Phosphoenolpyruvate → 2-Dehydro-3-deoxy-D-arabino-heptonate 7-phosphate + Phosphate  (cytosol)
   Genes: AKG07_06215 or AKG07_06215

2. 3-dehydroquinate synthase, EC 4.2.3.4
   2-Dehydro-3-deoxy-D-arabino-heptonate 7-phosphate → 3-Dehydroquinate + Phosphate  (cytosol)
   Genes: AKG07_04075 or AKG07_04075

3. 3-dehydroquinate dehydratase, irreversible, EC 4.2.1.10
   3-Dehydroquinate → 3-Dehydroshikimate + H2O  (cytosol)
   Genes: AKG07_04070 or AKG07_04070

4. Shikimate dehydrogenase, EC 1.1.1.25, 1.1.1.282
   3-Dehydroshikimate + H+ + Nicotinamide adenine dinucleotide phosphate - reduced ⇌ Nicotinamide adenine dinucleotide phosphate + Shikimate  (cytosol)
   Genes: AKG07_04090 or AKG07_04090

5. Shikimate kinase, EC 2.7.1.71
   ATP + Shikimate → ADP + H+ + Shikimate 5-phosphate  (cytosol)
   Genes: AKG07_04080 or AKG07_04080

6. 3-phosphoshikimate 1-carboxyvinyltransferase, EC 2.5.1.19
   Phosphoenolpyruvate + Shikimate 5-phosphate ⇌ 5-O-(1-Carboxyvinyl)-3-phosphoshikimate + Phosphate  (cytosol)
   Genes: AKG07_01695 or AKG07_01695

7. Chorismate synthase, EC 4.2.3.5
   5-O-(1-Carboxyvinyl)-3-phosphoshikimate → Chorismate + Phosphate  (cytosol)
   Genes: AKG07_04085 or AKG07_04085

8. Anthranilate synthase, EC 4.1.3.27
   Chorismate + L-Glutamine → Anthranilate + L-Glutamate + H+ + Pyruvate  (cytosol)
   Genes: (AKG07_05525 or AKG07_10435) or AKG07_05525 or AKG07_02285

9. Anthranilate phosphoribosyltransferase, EC 2.4.2.18
   Anthranilate + 5-Phospho-alpha-D-ribose 1-diphosphate → Diphosphate + N-(5-Phospho-D-ribosyl)anthranilate  (cytosol)
   Genes: AKG07_05990 or AKG07_05990

10. Phosphoribosylanthranilate isomerase (irreversible), EC 5.3.1.24
   N-(5-Phospho-D-ribosyl)anthranilate → 1-(2-Carboxyphenylamino)-1-deoxy-D-ribulose 5-phosphate  (cytosol)
   Genes: AKG07_06640 or AKG07_06640

11. Indole-3-glycerol-phosphate synthase, EC 4.1.1.48
   1-(2-Carboxyphenylamino)-1-deoxy-D-ribulose 5-phosphate + H+ → C'-(3-Indolyl)-glycerol 3-phosphate + CO2 + H2O  (cytosol)
   Genes: AKG07_03940 or AKG07_03940

12. Tryptophan synthase (indoleglycerol phosphate), EC 4.2.1.20
   C'-(3-Indolyl)-glycerol 3-phosphate + L-Serine → Glyceraldehyde 3-phosphate + H2O + L-Tryptophan  (cytosol)
   Genes: (AKG07_03930 and AKG07_03935) or (AKG07_03930 and AKG07_03935)

13. Tryptophan synthase (indoleglycerol phosphate), EC 4.1.2.8, 4.2.1.20
   C'-(3-Indolyl)-glycerol 3-phosphate → Glyceraldehyde 3-phosphate + Indole  (cytosol)
   Genes: (AKG07_03930 and AKG07_03935) or (AKG07_03930 and AKG07_03935)

14. Tryptophan synthase (indole), EC 4.2.1.122, 4.2.1.20
   Indole + L-Serine → H2O + L-Tryptophan  (cytosol)
   Genes: (AKG07_03930 and AKG07_03935) or (AKG07_03930 and AKG07_03935)

15. phenylalanine transaminase, EC 2.6.1.1, 2.6.1.5, 2.6.1.57
   2-Oxoglutarate + L-Phenylalanine ⇌ L-Glutamate + Phenylpyruvate  (cytosol)
   Genes: AKG07_06660 or AKG07_01290 or AKG07_08430 or AKG07_12075

16. tyrosine transaminase, EC 2.6.1.1, 2.6.1.5, 2.6.1.57
   2-Oxoglutarate + L-Tyrosine ⇌ 3-(4-Hydroxyphenyl)pyruvate + L-Glutamate  (cytosol)
   Genes: AKG07_06660 or AKG07_01290 or AKG07_08430 or AKG07_12075

17. chorismate mutase, EC 5.4.99.5
   Chorismate → Prephenate  (cytosol)
   Genes: AKG07_13245

18. Prephenate dehydrogenase, EC 1.3.1.12
   Nicotinamide adenine dinucleotide + Prephenate → 3-(4-Hydroxyphenyl)pyruvate + CO2 + Nicotinamide adenine dinucleotide - reduced  (cytosol)
   Genes: AKG07_06400 or AKG07_06400

19. Prephenate dehydratase, EC 4.2.1.51, 4.2.1.91
   H+ + Prephenate → CO2 + H2O + Phenylpyruvate  (cytosol)
   Genes: AKG07_10140 or AKG07_10140

Subsystem: Tyrosine, Tryptophan, and Phenylalanine Metabolism